Fructose and mannose metabolism in Companilactobacillus kimchiensis
Subsystem of Lactobacillus kimchiensis strain DSM 24716 (Tjmoutinho/Lactobacillus), a genome-scale metabolic model of Companilactobacillus kimchiensis. It holds 7 reactions and 10 genes.
The model file names no subsystems; reactions are grouped by the subsystem or pathway that their identifiers have in BiGG, VMH, KEGG or MetaCyc, so a group may be only a fragment of its pathway.

1. ATP:6-deoxy-L-galactose 1-phosphotransferase (rxn02262_c), EC 2.7.1.52
   ATP + L-Fucose <-> ADP + H+ + L-Fucose 1-phosphate  (cytosol)
   Genes: 993692_._3_._peg_._1807

2. ATP:D-fructose 1-phosphotransferase (rxn00627_c), EC 2.7.1.3
   ATP + D-Fructose <-> ADP + H+ + D-fructose-1-phosphate  (cytosol)
   Genes: 993692_._3_._peg_._2147

3. ATP:D-fructose-1-phosphate 6-phosphotransferase (rxn01492_c), EC 2.7.1.56
   ATP + D-fructose-1-phosphate <-> ADP + H+ + D-fructose-1,6-bisphosphate  (cytosol)
   Genes: ((993692_._3_._peg_._1820 or 993692_._3_._peg_._2115) and 993692_._3_._peg_._1807) or 993692_._3_._peg_._566

4. D-Fructose 1-phosphate D-glyceraldehyde-3-phosphate-lyase (rxn01870_c), EC 4.1.2.13
   D-fructose-1-phosphate <-> Glycerone-phosphate + D-Glyceraldehyde  (cytosol)
   Genes: 993692_._3_._peg_._1597

5. L-Rhamnulose-1-phosphate lactaldehyde-lyase (rxn01621_c), EC 4.1.2.19
   L-Rhamnulose 1-phosphate <-> Glycerone-phosphate + L-Lactaldehyde  (cytosol)
   Genes: 993692_._3_._peg_._634 or 993692_._3_._peg_._1120

6. ATP:D-glyceraldehyde 3-phosphotransferase (rxn00780_c), EC 2.7.1.28
   ATP + D-Glyceraldehyde <-> ADP + H+ + Glyceraldehyde3-phosphate  (cytosol)
   Genes: 993692_._3_._peg_._1828

7. D-Mannose 6-phosphate 1,6-phosphomutase (rxn01329_c), EC 5.4.2.8
   D-mannose-6-phosphate <-> D-Mannose1-phosphate  (cytosol)
   Genes: 993692_._3_._peg_._2517

Genes: 993692_._3_._peg_._1828, 993692_._3_._peg_._1820, 993692_._3_._peg_._2115, 993692_._3_._peg_._1807, 993692_._3_._peg_._566, 993692_._3_._peg_._2147, 993692_._3_._peg_._1597, 993692_._3_._peg_._634, 993692_._3_._peg_._1120, 993692_._3_._peg_._2517